output_orthofinder_from_UTI89 (PaulineGHG/aucomana): flavin biosynthesis III (fungi)
Organism: an organism or community that the file does not name
4 reactions and 5 genes.

- D-ribulose 5-phosphate -> H+ + formate + 1-deoxy-L-glycero-tetrulose 4-phosphate in the cytosol. 3,4-dihydroxy-2-butanone 4-phosphate synthase, encoded by SF3081.
- 3 H2O + GTP -> 2 H+ + diphosphate + 2,5-diamino-6-(5-phospho-D-ribosylamino)pyrimidin-4(3H)-one + formate in the cytosol. 3,4-dihydroxy-2-butanone 4-phosphate synthase, encoded by (SF3081) or (SF1281).
- H+ + 2 6,7-dimethyl-8-(1-D-ribityl)lumazine -> 5-amino-6-(D-ribitylamino)uracil + riboflavin in the cytosol. riboflavin synthase alpha chain, encoded by (SF0352) or (SF1690).
- riboflavin + ATP -> FMN + ADP + H+ in the cytosol. riboflavin biosynthesis protein RibF; riboflavin kinase (flavokinase), encoded by SF0021.

Genes: SF3081, SF1281, SF0352, SF1690, SF0021